Integrated stress response (ISR) signaling pathway - Methanosarcina barkeri Wiesmoor
KEGG pathway mbw04156
Organism: Methanosarcina barkeri Wiesmoor (Prokaryotes > Archaea > Methanobacteriota > Methanosarcina)
Genes are placed on KEGG's reference pathway by orthology. The organism may not use every step.
Class: Cellular Processes > Cell growth and death

## Genes
  MSBRW_3163: Eukaryotic translation initiation factor 2 alpha subunit [K03237]
  MSBRW_3354: Eukaryotic translation initiation factor 2 beta subunit [K03238]
  MSBRW_0709: Eukaryotic translation initiation factor 2 gamma subunit [K03242]
  MSBRW_3751: tRNA-Met [K14230]
  MSBRW_3752: tRNA-Met [K14230]
  MSBRW_3753: tRNA-Met [K14230]
  MSBRW_3762: tRNA-Met [K14230]
  MSBRW_3800: tRNA-Met [K14230]
  MSBRW_1301: Chaperone protein DnaK [K04043]
  MSBRW_1565: Heat shock protein 60 family chaperone GroEL [K04077; EC 5.6.1.7]
  MSBRW_3186: Heat shock protein 60 family chaperone GroEL [K04077; EC 5.6.1.7]
  MSBRW_3523: Heat shock protein 60 family chaperone GroEL [K04077; EC 5.6.1.7]
  MSBRW_3638: Heat shock protein 60 family chaperone GroEL [K04077; EC 5.6.1.7]
